Lactobacillus murinus strain KM-1 (Tjmoutinho/Lactobacillus): genome-scale metabolic model of Ligilactobacillus murinus
File 1622.16.xml in the GitHub repository Tjmoutinho/Lactobacillus.

The model has 1011 reactions, 1082 metabolites and 474 genes. Metabolites by compartment: cytosol 992, extracellular 90.
The model file names no subsystems; reactions are grouped by the subsystem or pathway that their identifiers have in BiGG, VMH, KEGG or MetaCyc, so a group may be only a fragment of its pathway.

Subsystems (reactions, genes):
- Reactions with no subsystem: 308, 189
- Transport: 92, 74
- Exchange and demand reactions: 91, 0
- Purine metabolism: 52, 42
- Pyrimidine metabolism: 41, 36
- Glycolysis / Gluconeogenesis: 22, 30
- Galactose metabolism: 20, 18
- Fatty acid biosynthesis: 17, 3
- Glycine, serine and threonine metabolism: 16, 18
- Amino sugar and nucleotide sugar metabolism: 16, 18
- Porphyrin and chlorophyll metabolism: 15, 3
- Starch and sucrose metabolism: 12, 11
- Ubiquinone and other terpenoid-quinone biosynthesis: 12, 5
- Pentose phosphate pathway: 12, 15
- Alanine, aspartate and glutamate metabolism: 11, 11
- Pantothenate and CoA biosynthesis: 10, 5
- One carbon pool by folate: 10, 6
- Nicotinate and nicotinamide metabolism: 10, 8
- Arginine and proline metabolism: 9, 6
- Glycerophospholipid metabolism: 9, 6
- Propanoate metabolism: 8, 10
- Pentose and glucuronate interconversions: 8, 8
- Cysteine and methionine metabolism: 8, 8
- Terpenoid backbone biosynthesis: 8, 8
- Peptidoglycan biosynthesis: 7, 5
- Streptomycin biosynthesis: 7, 8
- Lysine biosynthesis: 7, 4
- Vitamin B6 metabolism: 7, 6
- Fructose and mannose metabolism: 7, 7
- Pyruvate metabolism: 7, 8
- Naphthalene degradation: 7, 4
- Primary bile acid biosynthesis: 6, 5
- Anthocyanin biosynthesis: 6, 1
- Sphingolipid metabolism: 4, 5
- Glutathione metabolism: 4, 5
- Atrazine degradation: 4, 3
- Geraniol degradation: 4, 2
- Steroid biosynthesis: 4, 1
- Retinol metabolism: 4, 4
- Histidine metabolism: 4, 4
- Ascorbate and aldarate metabolism: 3, 3
- Valine, leucine and isoleucine degradation: 3, 1
- Butanoate metabolism: 3, 2
- Drug metabolism - cytochrome P450: 3, 3
- Thiamine metabolism: 3, 3
- D-Glutamine and D-glutamate metabolism: 3, 3
- Limonene and pinene degradation: 2, 1
- Methane metabolism: 2, 4
- beta-Alanine metabolism: 2, 2
- Taurine and hypotaurine metabolism: 2, 4
- Inositol phosphate metabolism: 2, 1
- Phenylalanine metabolism: 2, 2
- Riboflavin metabolism: 2, 1
- Carbon fixation in photosynthetic organisms: 2, 2
- Ether lipid metabolism: 2, 1
- Polycyclic aromatic hydrocarbon degradation: 2, 1
- Lysine degradation: 2, 1
- Chloroalkane and chloroalkene degradation: 2, 3
- Glyoxylate and dicarboxylate metabolism: 2, 2
- Fatty Acid Degradation: 2, 3
- Tryptophan metabolism: 2, 1
- D-Alanine metabolism: 2, 2
- Carotenoid biosynthesis: 2, 4
- Glycosphingolipid biosynthesis - ganglio series: 2, 3
- Glycerolipid metabolism: 2, 4
- Drug metabolism - other enzymes: 2, 3
- Folate biosynthesis: 2, 1
- glycine betaine biosynthesis IV (from glycine): 2, 0
- superpathway of chorismate metabolism: 2, 0
- S-adenosyl-L-methionine cycle I: 1, 1
- (aminomethyl)phosphonate degradation: 1, 1
- Phosphonate and phosphinate metabolism: 1, 1
- pyruvate fermentation to opines: 1, 1
- L-proline biosynthesis II (from arginine): 1, 1
- poly(ribitol phosphate) wall teichoic acid biosynthesis I (B. subtilis): 1, 1
- fructan biosynthesis: 1, 1
- glycerol degradation I: 1, 1
- citrate lyase activation: 1, 1
- Clavulanic acid biosynthesis: 1, 2
- Synthesis and degradation of ketone bodies: 1, 1
- Lipoic acid metabolism: 1, 1
- succinoglycan biosynthesis: 1, 2
- Flavone and flavonol biosynthesis: 1, 1
- rubber biosynthesis: 1, 1
- Nitrogen metabolism: 1, 1
- Phenylalanine, tyrosine and tryptophan biosynthesis: 1, 1
- sophoraflavanone G biosynthesis: 1, 1
- heterolactic fermentation: 1, 1
- ATP biosynthesis: 1, 5
- Lipopolysaccharide biosynthesis: 1, 1
- superpathway of methylglyoxal degradation: 1, 1
- aerobic respiration I (cytochrome c): 1, 1
- dibenzothiophene desulfurization: 1, 1
- lactose degradation II: 1, 2
- Cyanoamino acid metabolism: 1, 1
- Metabolism of xenobiotics by cytochrome P450: 1, 3
- Benzoate degradation: 1, 1
- L-methionine salvage from L-homocysteine: 1, 1
- vicianin bioactivation: 1, 1
- L-lysine biosynthesis V: 1, 1
- C5-Branched dibasic acid metabolism: 1, 1
- Tyrosine metabolism: 1, 3
- sedoheptulose bisphosphate bypass: 1, 3
- pentose phosphate pathway (oxidative branch) I: 1, 1
- 2'-deoxymugineic acid phytosiderophore biosynthesis: 1, 1
- superpathway of pentose and pentitol degradation: 1, 1
- enterobacterial common antigen biosynthesis: 1, 0
- L-isoleucine degradation I: 1, 0
- superpathway of ergosterol biosynthesis I: 1, 0
- L-leucine degradation I: 1, 0

Biomass reaction GramPositiveBiomass auto biomass: 41.2914 ATP + 0.00793966 NAD + 0.00793966 NADP + 0.00793966 CoA + 0.00793966 FAD + 0.00793966 Pyridoxal phosphate + 0.00793966 S-Adenosyl-L-methionine + 0.261005 L-Glutamate + 0.00793966 Heme + 0.00793966 Mn2+ + 0.409331 Glycine + 0.00793966 Zn2+ + 0.267561 L-Alanine + 0.0424026 GTP + 0.323695 L-Lysine + 0.148326 L-Aspartate + 0.00793966 GSH + 0.00793966 Sulfate + 0.193398 L-Arginine + 0.0261242 CTP + 0.261005 L-Glutamine + 0.216753 L-Serine + 0.00793966 TPP + 0.00793966 Cu2+ + 0.113498 L-Methionine + 0.0282247 UTP + 0.00793966 Ca2+ + 0.0544956 L-Tryptophan + 0.176189 L-Phenylalanine + 41.257 H+ + 0.11104 L-Tyrosine + 0.056954 L-Cysteine + 0.00793966 Tetrahydrofolate + 0.00793966 Cl- + 0.34746 L-Leucine + 0.0161123 dATP + 0.00793966 Putrescine + 0.0819482 L-Histidine + 0.161028 L-Proline + 0.148326 L-Asparagine + 0.00793966 Co2+ + 0.307716 L-Valine + 0.186842 L-Threonine + 0.00793966 Calomide + 0.00793966 10-Formyltetrahydrofolate + 0.00793966 K+ + 0.00793966 Riboflavin + 0.0107639 dGTP + 0.00793966 Mg + 0.00793966 Spermidine + 0.270429 L-Isoleucine + 0.00793966 5-Methyltetrahydrofolate + 0.0107639 dCTP + 0.0161123 TTP + 0.00793966 Siroheme + 0.00180606 Bactoprenyl diphosphate + 0.00793966 Fe2+ + 0.00793966 fe3 + 0.00180606 tcam + 0.00793966 ACP + 0.00793966 2-Demethylmenaquinone 8 + 0.00793966 Menaquinone 8 + 0.00858713 phosphatidylethanolamine dioctadecanoyl + 0.00858713 Phosphatidylglycerol dioctadecanoyl + 0.00793966 Ubiquinone-8 + 0.00180606 Peptidoglycan polymer (n subunits) + 0.00180606 glycerol teichoic acid (n=45), linked, unsubstituted + 0.00180606 glycerol teichoic acid (n=45), linked, D-ala substituted + 0.00180606 glycerol teichoic acid (n=45), linked, glucose substituted + 0.00858713 Diisoheptadecanoylphosphatidylethanolamine + 0.00858713 Dianteisoheptadecanoylphosphatidylethanolamine + 0.00858713 Diisoheptadecanoylphosphatidylglycerol + 0.00858713 Dianteisoheptadecanoylphosphatidylglycerol + 0.00180606 Stearoyllipoteichoic acid (n=24), linked, unsubstituted + 0.00180606 Isoheptadecanoyllipoteichoic acid (n=24), linked, unsubstituted + 0.00180606 Anteisoheptadecanoyllipoteichoic acid (n=24), linked, unsubstituted + 0.00180606 Stearoyllipoteichoic acid (n=24), linked, glucose substituted + 0.00180606 Isoheptadecanoyllipoteichoic acid (n=24), linked, glucose substituted + 0.00180606 Anteisoheptadecanoyllipoteichoic acid (n=24), linked, glucose substituted + 0.00180606 Stearoyllipoteichoic acid (n=24), linked, N-acetyl-D-glucosamine + 0.00180606 Isoheptadecanoyllipoteichoic acid (n=24), linked, N-acetyl-D-glucosamine + 0.00180606 Anteisoheptadecanoyllipoteichoic acid (n=24), linked, N-acetyl-D-glucosamine + 0.00180606 Stearoyllipoteichoic acid (n=24), linked, D-alanine substituted + 0.00180606 Isoheptadecanoyllipoteichoic acid (n=24), linked, D-alanine substituted + 0.00180606 Anteisoheptadecanoyllipoteichoic acid (n=24), linked, D-alanine substituted + 0.00858713 Stearoylcardiolipin (B. subtilis) + 0.00858713 Isoheptadecanoylcardiolipin (B. subtilis) + 0.00858713 Anteisoheptadecanoylcardiolipin (B. subtilis) + Protein biosynthesis + DNA replication + RNA transcription => 45.354 H2O + 41.257 ADP + 41.2491 Phosphate + 0.184899 PPi + 0.00793966 Dimethylbenzimidazole + 0.00793966 Cobinamide + Biomass + 0.00793966 apo-ACP + 0.00722423 Peptidoglycan polymer (n-1 subunits)